One subsystem of Abditibacteriota (hariszaf/metabolic_toy_model), a genome-scale metabolic model of an organism or community that the file does not name: 8 reactions and 8 genes.
The model file names no subsystems; reactions are grouped by the subsystem or pathway that their identifiers have in BiGG, VMH, KEGG or MetaCyc, so a group may be only a fragment of its pathway.

1. 5-Amino-2-oxopentanoate:2-oxoglutarate aminotransferase, EC 2.6.1.9
   2-Oxoglutarate + L-histidinol-phosphate <-> L-Glutamate + imidazole acetol-phosphate  (cytosol)
   Genes: ENSB:LOIjn5xq9CIF5y-

2. 1-(5-phospho-D-ribosyl)-ATP:diphosphate phospho-alpha-D-ribosyl-transferase, EC 2.4.2.17
   ATP + PRPP -> PPi + H+ + Phosphoribosyl-ATP  (cytosol)
   Genes: ENSB:23hhy5pE-fMMyBN

3. L-Histidinol:NAD+ oxidoreductase, EC 1.1.1.23
   NAD + L-Histidinol <-> NADH + H+ + L-Histidinal  (cytosol)
   Genes: ENSB:K1hoZR-hQj2Sftd

4. L-Histidinal:NAD+ oxidoreductase, EC 1.1.1.23
   H2O + NAD + L-Histidinal -> NADH + 2 H+ + L-Histidine  (cytosol)
   Genes: ENSB:K1hoZR-hQj2Sftd

5. 1-(5-phospho-D-ribosyl)-AMP 1,6-hydrolase, EC 3.5.4.19
   H2O + Phosphoribosyl-AMP <-> phosphoribosylformiminoaicar-phosphate  (cytosol)
   Genes: ENSB:smPY6ks49xUSgfi

6. N-(5'-Phospho-D-ribosylformimino)-5-amino-1- (5''-phospho-D-ribosyl)-4-imidazolecarboxamide ketol-isomerase, EC 5.3.1.16
   H+ + phosphoribosylformiminoaicar-phosphate <-> phosphoribulosylformimino-AICAR-phosphate  (cytosol)
   Genes: ENSB:KCCkfOeC51Xdi6W

7. Imidazole-glycerol-3-phosphate synthase, EC 2.4.2.-, 4.1.3.-, 4.3.2.10
   L-Glutamine + phosphoribulosylformimino-AICAR-phosphate -> L-Glutamate + 2 H+ + D-erythro-imidazol-glycerol-phosphate + AICAR  (cytosol)
   Genes: ENSB:_8BzYXXAmIcgxfK or ENSB:P4GzLcxoMvQZIHH

8. D-erythro-1-(Imidazol-4-yl)glycerol 3-phosphate hydro-lyase, EC 4.2.1.19
   D-erythro-imidazol-glycerol-phosphate -> H2O + imidazole acetol-phosphate  (cytosol)
   Genes: ENSB:sPrLOt7AdkSQX19

Genes: ENSB:LOIjn5xq9CIF5y-, ENSB:23hhy5pE-fMMyBN, ENSB:K1hoZR-hQj2Sftd, ENSB:smPY6ks49xUSgfi, ENSB:KCCkfOeC51Xdi6W, ENSB:_8BzYXXAmIcgxfK, ENSB:P4GzLcxoMvQZIHH, ENSB:sPrLOt7AdkSQX19

Subsystem: Histidine metabolism